model_lp7 (SystemsBioinformatics/pub-data): Primary bile acid biosynthesis
Organism: Lactiplantibacillus plantarum WCFS1
4 reactions and 4 genes.

1. R03977 (Taurochenodeoxycholate+H2O<=>Chenodeoxycholate+Taurine)
   Taurochenodeoxycholate + H2O ⇌ Chenodeoxycholate + Taurine  (C 00001)
   Genes: lp_3362 or lp_2572 or lp_3536 or lp_2691

2. R03975 (Glycochenodeoxycholate+H2O<=>Chenodeoxycholate+Glycine)
   Glycochenodeoxycholate + H2O ⇌ Chenodeoxycholate + Glycine  (C 00001)
   Genes: lp_3536 or lp_2572 or lp_3362 or lp_2691

3. R05835 (Glycocholate+H2O<=>Cholicacid+Glycine)
   Glycocholate + H2O ⇌ Cholic acid + Glycine  (C 00001)
   Genes: lp_2572 or lp_2691 or lp_3362 or lp_3536

4. R02797 (Taurocholate+H2O<=>Cholicacid+Taurine)
   Taurocholate + H2O ⇌ Cholic acid + Taurine  (C 00001)
   Genes: lp_3362 or lp_3536 or lp_2572 or lp_2691

Genes: lp_3362, lp_2572, lp_3536, lp_2691